Androgen metabolism in Homo sapiens
Subsystem of blankName (QuantitativeBiology/ai-hackathon-humangem), a genome-scale metabolic model of Homo sapiens. It holds 36 reactions and 23 genes.

reaction | equation | compartment | EC | gene rule | PMID
MAR01945 | H+ + NADPH + O2 + pregnenolone → 17alpha-hydroxypregnenolone + H2O + NADP+ | endoplasmic reticulum | 1.14.99.9 | CYP17A1 | -
MAR01960 | 17alpha-hydroxypregnenolone + NADPH + O2 ⇌ acetate + dehydroepiandrosterone + H2O + NADP+ | endoplasmic reticulum | 1.14.99.- | CYP17A1 or BCO2 | 7578007, 10049998, 7578007, 10049998
MAR01968: dehydroepiandrosterone:NAD+ oxidoreductase | dehydroepiandrosterone + NAD+ → 5-androstene-3,17-dione + H+ + NADH | endoplasmic reticulum | 1.1.1.145 | HSD3B1 or HSD3B2 | -
MAR01971 | 5-androstene-3,17-dione + H+ + NAD+ → 4-androstene-3,17-dione + NADH | endoplasmic reticulum | 5.3.3.1 | HSD3B1 or HSD3B2 | 2243100, 9536209
MAR01974: testosterone:NADP+ 17-oxidoreductase | 4-androstene-3,17-dione + H+ + NADPH → NADP+ + testosterone | endoplasmic reticulum | 1.1.1.62, 1.1.1.64 | HSD17B6 or HSD17B2 or HSD17B1 or HSD17B3 or HSD17B7 or HSD17B12 or AKR1C3 or HSD17B11 or HSD17B8 | 10049998
MAR01977: dihydrotestosterone:NADP+ delta4-oxidoreductase | H+ + NADPH + testosterone → 5-alpha-dihydrotestosterone + NADP+ | endoplasmic reticulum | 1.3.1.22 | SRD5A3 or SRD5A1 or SRD5A2 | 2339109, 1944596, 9208814, 17986282, 9536209
MAR02024 | 5-alpha-dihydrotestosterone + NADH ⇌ androstenediol + H+ + NAD+ | endoplasmic reticulum | 1.1.1.145 | HSD3B1 or HSD3B2 | 11134149, 10487690
MAR03601: Steryl-Sulfatase | 5-alpha-dihydrotestosterone + H+ + sulfate ⇌ H2O + 5alpha-dihydrotestosterone-sulfate | endoplasmic reticulum | 3.1.6.2 | STS | 11886493
MAR02015: 5alpha-androstane-3,17-dione:NADP+ delta4-oxidoreductase | 4-androstene-3,17-dione + H+ + NADPH ⇌ 5alpha-androstane-3,17-dione + NADP+ | endoplasmic reticulum | 1.3.1.22 | SRD5A3 or SRD5A1 or SRD5A2 | -
MAR02017: Androsterone:NAD+ oxidoreductase | 5alpha-androstane-3,17-dione + H+ + NADH → androsterone + NAD+ | endoplasmic reticulum | 1.1.1.209, 1.1.1.213, 1.1.1.50 | AKR1C2 or AKR1C1 or AKR1C3 or AKR1C4 | -
MAR03603: Steryl-Sulfatase | androsterone + H+ + sulfate ⇌ H2O + androsterone sulfate | endoplasmic reticulum | 3.1.6.2 | STS | 2969800
MAR02019: Androsterone:NADP+ oxidoreductase | 5alpha-androstane-3,17-dione + H+ + NADPH → androsterone + NADP+ | endoplasmic reticulum | 1.1.1.209, 1.1.1.213, 1.1.1.50 | AKR1C2 or AKR1C1 or AKR1C3 or AKR1C4 | -
MAR02020 | androsterone sulfate + H2O ⇌ androsterone + H+ + sulfate | cytosol | 3.1.6.2 | STS | 2969800
MAR02025 | 5-alpha-dihydrotestosterone + H+ + sulfate ⇌ 5alpha-dihydrotestosterone-sulfate + H2O | cytosol | 3.1.6.2 | STS | 11886493
MAR03400: 3Beta-Hydroxy-Delta5-Steroid Dehydrogenase | H+ + NAD+ + androstenediol ⇌ NADH + 5-alpha-dihydrotestosterone | mitochondria | 1.1.1.145 | HSD3B1 or HSD3B2 | 10487690, 11134149
MAR03600: Steryl-Sulfatase | H+ + sulfate + 5-alpha-dihydrotestosterone ⇌ H2O + 5alpha-dihydrotestosterone-sulfate | lysosome | 3.1.6.2 | STS | 11886493
MAR03602: Steryl-Sulfatase | H+ + sulfate + androsterone ⇌ H2O + androsterone sulfate | lysosome | 3.1.6.2 | STS | 2969800
MAR01944 | H+ + NADPH + O2 + pregnenolone → 17alpha-hydroxypregnenolone + H2O + NADP+ | cytosol | 1.14.99.9 | CYP17A1 | 10406467
MAR01958 | 17alpha-hydroxypregnenolone + 2 H+ + 2 NADPH + O2 → acetaldehyde + dehydroepiandrosterone + 2 H2O + 2 NADP+ | cytosol | 4.1.2.30 | CYP17A1 | 10406467, 9536209
MAR01967: dehydroepiandrosterone:NAD+ oxidoreductase | dehydroepiandrosterone + NAD+ → 5-androstene-3,17-dione + H+ + NADH | cytosol | 1.1.1.145 | HSD3B1 or HSD3B2 | -
MAR01970 | 5-androstene-3,17-dione + H+ + NAD+ → 4-androstene-3,17-dione + NADH | cytosol | 5.3.3.1 | HSD3B1 or HSD3B2 | 2243100, 9536209
MAR01973: testosterone:NADP+ 17-oxidoreductase | 4-androstene-3,17-dione + H+ + NADPH → NADP+ + testosterone | cytosol | 1.1.1.62, 1.1.1.64 | HSD17B6 or HSD17B2 or HSD17B1 or HSD17B3 or HSD17B7 or HSD17B12 or AKR1C3 or HSD17B11 or HSD17B8 | 2197970, 8547185, 8075637, 9536209, 10049998
MAR01976: dihydrotestosterone:NADP+ delta4-oxidoreductase | H+ + NADPH + testosterone → 5-alpha-dihydrotestosterone + NADP+ | cytosol | 1.3.1.22 | SRD5A3 or SRD5A1 or SRD5A2 | 2339109, 1944596, 9208814, 17986282, 9536209
MAR01978: 3beta-Hydroxysteroid:NADP+ oxidoreductase | 5-alpha-dihydrotestosterone + H+ + NADPH ⇌ 5alpha-androstane-3alpha,17beta-diol + NADP+ | cytosol | 1.1.1.50 | AKR1C4 | 11134149, 10487690
MAR02022 | 5-alpha-dihydrotestosterone + NADH ⇌ androstenediol + H+ + NAD+ | cytosol | 1.1.1.145 | HSD3B1 or HSD3B2 | 11134149, 10487690
MAR02014: 5alpha-androstane-3,17-dione:NADP+ delta4-oxidoreductase | 4-androstene-3,17-dione + H+ + NADPH ⇌ 5alpha-androstane-3,17-dione + NADP+ | cytosol | 1.3.1.3, 1.3.99.6 | AKR1D1 | -
MAR02016: Androsterone:NAD+ oxidoreductase | 5alpha-androstane-3,17-dione + H+ + NADH → androsterone + NAD+ | cytosol | 1.1.1.209, 1.1.1.213, 1.1.1.50 | AKR1C2 or AKR1C1 or AKR1C3 or AKR1C4 | -
MAR02018: Androsterone:NADP+ oxidoreductase | 5alpha-androstane-3,17-dione + H+ + NADPH → androsterone + NADP+ | cytosol | 1.1.1.209, 1.1.1.213, 1.1.1.50 | AKR1C2 or AKR1C1 or AKR1C3 or AKR1C4 | -
MAR01969: 3'-phosphoadenylylsulfate:alcohol sulfotransferase | dehydroepiandrosterone + PAPS → dehydroepiandrosterone sulfate + H+ + PAP | cytosol | 2.8.2.4 | SULT1E1 | 7589785, 10049998
MAR01959 | 17alpha-hydroxypregnenolone + NADPH + O2 → acetate + dehydroepiandrosterone + H2O + NADP+ | cytosol | 1.14.99.- | CYP17A1 or BCO2 | 7578007, 10049998, 7578007, 10049998
MAR01962 | 17alpha-hydroxypregnenolone + PAPS → 17alpha-hydroxypregnenolone sulfate + H+ + PAP | cytosol | 2.8.2.2 | SULT2B1 | 1606923, 10049998
MAR01963 | 17alpha-hydroxypregnenolone sulfate + H2O → 17alpha-hydroxypregnenolone + H+ + sulfate | cytosol | 3.1.6.2 | STS | 1606923, 10049998
MAR01982: 17alpha-Hydroxypregnenolone:NAD+ 3-oxidoreductase | 17alpha-hydroxypregnenolone + NAD+ → H+ + NADH + pregn-5-ene-3,20-dione-17-ol | cytosol | 1.1.1.145 | HSD3B1 or HSD3B2 | 2243100, 2770297, 1944309, 12832414
MAR01983 | pregn-5-ene-3,20-dione-17-ol → 17alpha-hydroxyprogesterone | cytosol | 5.3.3.1 | HSD3B1 or HSD3B2 | 2243100
MAR01952: 3'-phosphoadenylyl-sulfate:pregnenolone sulfotransferase | PAPS + pregnenolone → H+ + PAP + pregnenolone sulfate | cytosol | 2.8.2.2 | SULT2B1 | -
MAR01953: Pregnenolone-sulfate sulfohydrolase | H2O + pregnenolone sulfate → H+ + pregnenolone + sulfate | cytosol | 3.1.6.2 | STS | 10049998, 1606923

Genes: CYP17A1, SULT2B1, STS, BCO2, HSD3B1, HSD3B2, SULT1E1, HSD17B6, HSD17B2, HSD17B1, HSD17B3, HSD17B7, HSD17B12, AKR1C3, HSD17B11, HSD17B8, SRD5A3, SRD5A1, SRD5A2, AKR1C4, AKR1D1, AKR1C2, AKR1C1